One subsystem of agita_genomic (mishakula-group/Dechloromonas_agitata_GSM), a genome-scale metabolic model of an organism or community that the file does not name: 5 reactions and 4 genes.
The model file names no subsystems; reactions are grouped by the subsystem or pathway that their identifiers have in BiGG, VMH, KEGG or MetaCyc, so a group may be only a fragment of its pathway.

- ATP0 [agitata_c] + L-Lysine0 [agitata_c] + UDP-N-acetylmuramoyl-L-alanyl-D-glutamate0 [agitata_c] + 0.01 agitata_rxn02009_agitata_c0_agitata_c upper bound [fraction_reaction] => ADP0 [agitata_c] + H+0 [agitata_c] + Phosphate0 [agitata_c] + UDP-N-acetylmuramoyl-L-alanyl-D-glutamyl-L-lysine0 [agitata_c]. UDP-N-acetylmuramoyl-L-alanyl-D-glutamate:L-lysine gamma-ligase (ADP-forming) (EC 6.3.2.7), encoded by agitata_NZ_KI912532_1_1681850_1683277.
- Bactoprenyl diphosphate0 [agitata_c] + H2O0 [agitata_c] + 0.01 agitata_rxn03901_agitata_c0_agitata_c upper bound [fraction_reaction] => 2 H+0 [agitata_c] + Phosphate0 [agitata_c] + Undecaprenylphosphate0 [agitata_c]. undecaprenyl-diphosphate phosphohydrolase (EC 3.6.1.27), encoded by agitata_NZ_KI912532_1_1197712_1198530.
- UDP-N-acetylmuramoyl-L-alanyl-D-glutamyl-L-lysyl-D-alanyl-D-alanine0 [agitata_c] + Undecaprenylphosphate0 [agitata_c] + 0.01 agitata_rxn03903_agitata_c0_agitata_c upper bound [fraction_reaction] <=> MurAc(oyl-L-Ala-D-gamma-Glu-L-Lys-D-Ala-D-Ala)-diphospho- undecaprenol0 [agitata_c] + UMP0 [agitata_c] + 0.01 agitata_rxn03903_agitata_c0_agitata_c lower bound [fraction_reaction]. UDPMurAc(oyl-L-Ala-D-gamma-Glu-L-Lys-D-Ala-D-Ala):undecaprenyl-phosphate phospho-N-acetylmuramoyl-pentapeptide-transferase (EC 2.7.8.13), encoded by agitata_NZ_KI912532_1_1684659_1685759.
- Undecaprenylphosphate0 [agitata_c] + UDP-N-acetylmuramoyl-L-alanyl-D-glutamyl-6arboxy-L-lysyl-D-alanyl- D-alanine0 [agitata_c] + 0.01 agitata_rxn03904_agitata_c0_agitata_c upper bound [fraction_reaction] <=> Undecaprenyl-diphospho-N-acetylmuramoyl-L-alanyl-D-glutamyl-meso-2-6-diaminopimeloyl-D-alanyl-D-alanine0 [agitata_c] + UMP0 [agitata_c] + 0.01 agitata_rxn03904_agitata_c0_agitata_c lower bound [fraction_reaction]. UDP-N-acetylmuramoyl-L-alanyl-gamma-D-glutamyl-meso-2,6-diaminopimeloyl-D-alanyl-D-alanine:undecaprenyl-phosphate phospho-N-acetylmuramoyl-pentapeptide-transferase (EC 2.7.8.13), encoded by agitata_NZ_KI912532_1_1684659_1685759.
- UDP-N-acetylglucosamine0 [agitata_c] + Undecaprenyl-diphospho-N-acetylmuramoyl-L-alanyl-D-glutamyl-meso-2-6-diaminopimeloyl-D-alanyl-D-alanine0 [agitata_c] + 0.01 agitata_rxn03408_agitata_c0_agitata_c upper bound [fraction_reaction] <=> Undecaprenyl-diphospho-N-acetylmuramoyl--N-acetylglucosamine-L-ala-D-glu-meso-2-6-diaminopimeloyl-D-ala-D-ala0 [agitata_c] + UDP0 [agitata_c] + 0.01 agitata_rxn03408_agitata_c0_agitata_c lower bound [fraction_reaction]. UDP-N-acetyl-D-glucosamine:undecaprenyl-diphospho-N-acetylmuramoyl-L-alanyl-gamma-D-glutamyl-meso-2,6-diaminopimeloyl-D-alanyl-D-alanine 4-beta-N-acetylglucosaminlytransferase (EC 2.4.1.227), encoded by agitata_NZ_KI912532_1_1688276_1689331.

Subsystem: Peptidoglycan biosynthesis